Pathway: Metabolic pathways - Shewanella baltica OS185 (part 3 of 8)
KEGG pathway sbm01100
Organism: Shewanella baltica OS185 (Prokaryotes > Bacteria > other Gammaproteobacteria > Shewanella)
Genes are placed on KEGG's reference pathway by orthology. The organism may not use every step.

[Deoxyribonucleotide biosynthesis, ADP/GDP/CDP/UDP => dATP/dGTP/dCTP/dUTP (module M00053, complete in this genome)]
3. New starting compound: GDP <=> dGDP. dGDP + Thioredoxin disulfide + H2O <=> GDP + Thioredoxin (R02019, EC 1.17.4.1). Catalysed by ribonucleoside-diphosphate reductase alpha chain: Shew185_2290; ribonucleoside-diphosphate reductase beta chain: Shew185_2291.
4. dGDP <=> dGTP. ATP + dGDP <=> ADP + dGTP (R01857, EC 2.7.4.6). Catalysed by nucleoside-diphosphate kinase: Shew185_2377.
5. New starting compound: CDP <=> dCDP. dCDP + Thioredoxin disulfide + H2O <=> Thioredoxin + CDP (R02024, EC 1.17.4.1). Catalysed by ribonucleoside-diphosphate reductase alpha chain: Shew185_2290; ribonucleoside-diphosphate reductase beta chain: Shew185_2291.
6. dCDP <=> dCTP. ATP + dCDP <=> ADP + dCTP (R02326, EC 2.7.4.6). Catalysed by nucleoside-diphosphate kinase: Shew185_2377.
7. New starting compound: UDP <=> dUDP. dUDP + Thioredoxin disulfide + H2O <=> Thioredoxin + UDP (R02018, EC 1.17.4.1). Catalysed by ribonucleoside-diphosphate reductase alpha chain: Shew185_2290; ribonucleoside-diphosphate reductase beta chain: Shew185_2291.
8. dUDP <=> dUTP. ATP + dUDP <=> ADP + dUTP (R02331, EC 2.7.4.6). Catalysed by nucleoside-diphosphate kinase: Shew185_2377.

[KDO2-lipid A biosynthesis, Raetz pathway, LpxL-LpxM type (module M00060, complete in this genome)]
1. UDP-N-acetyl-alpha-D-glucosamine <=> UDP-3-O-(3-hydroxytetradecanoyl)-N-acetylglucosamine. (3R)-3-Hydroxytetradecanoyl-[acyl-carrier protein] + UDP-N-acetyl-alpha-D-glucosamine <=> Acyl-carrier protein + UDP-3-O-(3-hydroxytetradecanoyl)-N-acetylglucosamine (R04567, EC 2.3.1.129). Catalysed by UDP-N-acetylglucosamine acyltransferase: Shew185_1457.
2. UDP-3-O-(3-hydroxytetradecanoyl)-N-acetylglucosamine <=> UDP-3-O-(3-hydroxytetradecanoyl)-D-glucosamine. UDP-3-O-(3-hydroxytetradecanoyl)-N-acetylglucosamine + H2O <=> UDP-3-O-(3-hydroxytetradecanoyl)-D-glucosamine + Acetate (R04587, EC 3.5.1.108). Catalysed by UDP-3-O-[3-hydroxymyristoyl] N-acetylglucosamine deacetylase: Shew185_0406.
3. UDP-3-O-(3-hydroxytetradecanoyl)-D-glucosamine <=> UDP-2,3-bis(3-hydroxytetradecanoyl)glucosamine. UDP-3-O-(3-hydroxytetradecanoyl)-D-glucosamine + (3R)-3-Hydroxytetradecanoyl-[acyl-carrier protein] <=> UDP-2,3-bis(3-hydroxytetradecanoyl)glucosamine + Acyl-carrier protein (R04550, EC 2.3.1.191). Catalysed by UDP-3-O-[3-hydroxymyristoyl] glucosamine N-acyltransferase: Shew185_1455.
4. UDP-2,3-bis(3-hydroxytetradecanoyl)glucosamine <=> Lipid X. UDP-2,3-bis(3-hydroxytetradecanoyl)glucosamine + H2O <=> UMP + Lipid X (R04549, EC 3.6.1.54). Catalysed by UDP-2,3-diacylglucosamine hydrolase: Shew185_1588.
5. UDP-2,3-bis(3-hydroxytetradecanoyl)glucosamine + Lipid X <=> Lipid A disaccharide. UDP-2,3-bis(3-hydroxytetradecanoyl)glucosamine + Lipid X <=> UDP + Lipid A disaccharide (R04606, EC 2.4.1.182). Catalysed by lipid-A-disaccharide synthase: Shew185_1458.
6. Lipid A disaccharide <=> 2,3,2'3'-Tetrakis(3-hydroxytetradecanoyl)-D-glucosaminyl-1,6-beta-D-glucosamine 1,4'-bisphosphate. ATP + Lipid A disaccharide <=> ADP + 2,3,2'3'-Tetrakis(3-hydroxytetradecanoyl)-D-glucosaminyl-1,6-beta-D-glucosamine 1,4'-bisphosphate (R04657, EC 2.7.1.130). Catalysed by tetraacyldisaccharide 4'-kinase: Shew185_1669.
7. 2,3,2'3'-Tetrakis(3-hydroxytetradecanoyl)-D-glucosaminyl-1,6-beta-D-glucosamine 1,4'-bisphosphate <=> 3-Deoxy-D-manno-octulosonyl-lipid IV(A). 2,3,2'3'-Tetrakis(3-hydroxytetradecanoyl)-D-glucosaminyl-1,6-beta-D-glucosamine 1,4'-bisphosphate + CMP-3-deoxy-D-manno-octulosonate <=> 3-Deoxy-D-manno-octulosonyl-lipid IV(A) + CMP (R04658, EC 2.4.99.12). Catalysed by 3-deoxy-D-manno-octulosonic-acid transferase: Shew185_4338.
8. 3-Deoxy-D-manno-octulosonyl-lipid IV(A) <=> KDO2-lipid IVA. 3-Deoxy-D-manno-octulosonyl-lipid IV(A) + CMP-3-deoxy-D-manno-octulosonate <=> KDO2-lipid IVA + CMP (R05074, EC 2.4.99.13). Catalysed by 3-deoxy-D-manno-octulosonic-acid transferase: Shew185_4338.
9. KDO2-lipid IVA <=> Lauroyl-KDO2-lipid IV(A). Reaction R05146. No gene is listed for this step.
10. Lauroyl-KDO2-lipid IV(A) <=> KDO2-lipid A. Reaction R05075. No gene is listed for this step.

[Gluconeogenesis, oxaloacetate => fructose-6P (module M00003, complete in this genome)]
1. Oxaloacetate <=> Phosphoenolpyruvate. ATP + Oxaloacetate <=> ADP + Phosphoenolpyruvate + CO2 (R00341, EC 4.1.1.49). Catalysed by phosphoenolpyruvate carboxykinase (ATP): Shew185_0145.
2. Phosphoenolpyruvate <=> 2-Phospho-D-glycerate. 2-Phospho-D-glycerate <=> Phosphoenolpyruvate + H2O (R00658, EC 4.2.1.11). Catalysed by enolase 1/2/3: Shew185_3136.
3. 2-Phospho-D-glycerate <=> 3-Phospho-D-glycerate (R01518, EC 5.4.2.12). Catalysed by 2,3-bisphosphoglycerate-independent phosphoglycerate mutase: Shew185_0043.
4. 3-Phospho-D-glycerate <=> 3-Phospho-D-glyceroyl phosphate. ATP + 3-Phospho-D-glycerate <=> ADP + 3-Phospho-D-glyceroyl phosphate (R01512, EC 2.7.2.3). Catalysed by phosphoglycerate kinase: Shew185_3538.
5. 3-Phospho-D-glyceroyl phosphate <=> D-Glyceraldehyde 3-phosphate. D-Glyceraldehyde 3-phosphate + Orthophosphate + NAD+ <=> 3-Phospho-D-glyceroyl phosphate + NADH + H+ (R01061, EC 1.2.1.12). Catalysed by glyceraldehyde 3-phosphate dehydrogenase (phosphorylating): Shew185_2153, Shew185_2155.
6. D-Glyceraldehyde 3-phosphate <=> Glycerone phosphate (R01015, EC 5.3.1.1). Catalysed by triosephosphate isomerase (TIM): Shew185_3284.
7. Glycerone phosphate + D-Glyceraldehyde 3-phosphate <=> D-Fructose 1,6-bisphosphate. D-Fructose 1,6-bisphosphate <=> Glycerone phosphate + D-Glyceraldehyde 3-phosphate (R01068, EC 4.1.2.13). Catalysed by fructose-bisphosphate aldolase, class II: Shew185_3537.
8. D-Fructose 1,6-bisphosphate <=> D-Fructose 6-phosphate. D-Fructose 1,6-bisphosphate + H2O <=> D-Fructose 6-phosphate + Orthophosphate (R00762, EC 3.1.3.11). Catalysed by fructose-1,6-bisphosphatase I: Shew185_3721.

[Ubiquinone biosynthesis, O2-independent, prokaryotes, chorismate (+ polyprenyl-PP) => ubiquinol (module M00989, complete in this genome)]
1. Chorismate <=> 4-Hydroxybenzoate. Reaction R01302 (Shew185_0125), as in step 1 of module M00117.
2. 4-Hydroxybenzoate + all-trans-Polyprenyl diphosphate <=> 4-Hydroxy-3-polyprenylbenzoate. Reaction R05000 (Shew185_3891), as in step 2 of module M00117.
3. 4-Hydroxy-3-polyprenylbenzoate <=> 2-Polyprenylphenol. Reaction R04985 (Shew185_3859, Shew185_3591), as in step 3 of module M00117.
4. 2-Polyprenylphenol <=> 2-Polyprenyl-6-hydroxyphenol. 2-Polyprenylphenol + Prephenate + Acceptor <=> 2-Polyprenyl-6-hydroxyphenol + Phenylpyruvate + CO2 + Reduced acceptor (R13439, EC 1.97.1.15). Catalysed by 2-(all-trans-polyprenyl)phenol 6-hydroxylase (prephenate) UbiU: Shew185_3196; 2-(all-trans-polyprenyl)phenol 6-hydroxylase (prephenate) UbiV: Shew185_3197.
5. 2-Polyprenyl-6-hydroxyphenol <=> 2-Polyprenyl-6-methoxyphenol. Reaction R08769 (Shew185_2288), as in step 5 of module M00117.
6. 2-Polyprenyl-6-methoxyphenol <=> 2-Methoxy-6-all-trans-polyprenyl-1,4-benzoquinol. 2-Polyprenyl-6-methoxyphenol + Prephenate + Acceptor <=> 2-Methoxy-6-all-trans-polyprenyl-1,4-benzoquinol + Phenylpyruvate + CO2 + Reduced acceptor (R13440, EC 1.97.1.15). Catalysed by 2-(all-trans-polyprenyl)phenol 6-hydroxylase (prephenate) UbiU: Shew185_3196; 2-(all-trans-polyprenyl)phenol 6-hydroxylase (prephenate) UbiV: Shew185_3197.
7. 2-Methoxy-6-all-trans-polyprenyl-1,4-benzoquinol <=> 5-Methoxy-2-methyl-3-(all-trans-polyprenyl)benzene-1,4-diol. Reaction R09737 (Shew185_0419), as in step 7 of module M00117.
8. 5-Methoxy-2-methyl-3-(all-trans-polyprenyl)benzene-1,4-diol <=> 3-Demethylubiquinol. 5-Methoxy-2-methyl-3-(all-trans-polyprenyl)benzene-1,4-diol + Prephenate + Acceptor <=> 3-Demethylubiquinol + Phenylpyruvate + CO2 + Reduced acceptor (R13441, EC 1.97.1.15). Catalysed by 2-(all-trans-polyprenyl)phenol 6-hydroxylase (prephenate) UbiU: Shew185_3196; 2-(all-trans-polyprenyl)phenol 6-hydroxylase (prephenate) UbiV: Shew185_3197.
9. 3-Demethylubiquinol <=> Ubiquinol. Reaction R12657 (Shew185_2288), as in step 9 of module M00117.

[Methylcitrate cycle (module M00982, complete in this genome)]
1. Oxaloacetate + Propanoyl-CoA <=> 2-Methylcitrate. 2-Methylcitrate + CoA <=> Propanoyl-CoA + Oxaloacetate + H2O (R00931, EC 2.3.3.5). Catalysed by 2-methylcitrate synthase: Shew185_4022.
2. 2-Methylcitrate <=> 2-Methyl-trans-aconitate. 2-Methylcitrate <=> 2-Methyl-trans-aconitate + H2O (R11263, EC 4.2.1.117). Catalysed by 2-methylcitrate dehydratase (2-methyl-trans-aconitate forming): Shew185_4023.
3. 2-Methyl-trans-aconitate <=> (Z)-But-2-ene-1,2,3-tricarboxylate (R11264, EC 5.3.3.-). Catalysed by 2-methylaconitate isomerase: Shew185_4024.
4. (Z)-But-2-ene-1,2,3-tricarboxylate <=> (2S,3R)-3-Hydroxybutane-1,2,3-tricarboxylate. (2S,3R)-3-Hydroxybutane-1,2,3-tricarboxylate <=> (Z)-But-2-ene-1,2,3-tricarboxylate + H2O (R04425, EC 4.2.1.99). Catalysed by aconitate hydratase 2 / 2-methylisocitrate dehydratase: Shew185_3925.
5. (2S,3R)-3-Hydroxybutane-1,2,3-tricarboxylate <=> Succinate. (2S,3R)-3-Hydroxybutane-1,2,3-tricarboxylate <=> Pyruvate + Succinate (R00409, EC 4.1.3.30). Catalysed by isocitrate/methylisocitrate lyase: Shew185_1308; methylisocitrate lyase: Shew185_4021.
6. Succinate <=> Fumarate. Reaction R02164 (Shew185_0615, Shew185_3960, Shew185_2510, Shew185_2509, Shew185_2512, Shew185_2511, Shew185_0614, Shew185_3959, Shew185_0616, Shew185_3961, Shew185_3962), as in step 8 of module M00009.
7. Fumarate <=> (S)-Malate. Reaction R01082 (Shew185_1944, Shew185_0516), as in step 9 of module M00009.
8. (S)-Malate <=> Oxaloacetate. Reaction R00342 (Shew185_3685), as in step 10 of module M00009.

[Shikimate pathway, phosphoenolpyruvate + erythrose-4P => chorismate (module M00022, complete in this genome)]
1. Phosphoenolpyruvate + D-Erythrose 4-phosphate <=> 2-Dehydro-3-deoxy-D-arabino-heptonate 7-phosphate. Phosphoenolpyruvate + D-Erythrose 4-phosphate + H2O <=> 2-Dehydro-3-deoxy-D-arabino-heptonate 7-phosphate + Orthophosphate (R01826, EC 2.5.1.54). Catalysed by 3-deoxy-7-phosphoheptulonate synthase: Shew185_1258, Shew185_2483, Shew185_3704.
2. 2-Dehydro-3-deoxy-D-arabino-heptonate 7-phosphate <=> 3-Dehydroquinate. 2-Dehydro-3-deoxy-D-arabino-heptonate 7-phosphate <=> 3-Dehydroquinate + Orthophosphate (R03083, EC 4.2.3.4). Catalysed by 3-dehydroquinate synthase: Shew185_4083.
3. 3-Dehydroquinate <=> 3-Dehydroshikimate. 3-Dehydroquinate <=> 3-Dehydroshikimate + H2O (R03084, EC 4.2.1.10). Catalysed by 3-dehydroquinate dehydratase II: Shew185_3854.
4. 3-Dehydroshikimate <=> Shikimate. Shikimate + NADP+ <=> 3-Dehydroshikimate + NADPH + H+ (R02413, EC 1.1.1.25). Catalysed by shikimate dehydrogenase: Shew185_0035.
5. Shikimate <=> Shikimate 3-phosphate. ATP + Shikimate <=> ADP + Shikimate 3-phosphate (R02412, EC 2.7.1.71). Catalysed by shikimate kinase: Shew185_4084.
6. Shikimate 3-phosphate <=> 5-O-(1-Carboxyvinyl)-3-phosphoshikimate. Phosphoenolpyruvate + Shikimate 3-phosphate <=> Orthophosphate + 5-O-(1-Carboxyvinyl)-3-phosphoshikimate (R03460, EC 2.5.1.19). Catalysed by 3-phosphoshikimate 1-carboxyvinyltransferase: Shew185_2281.
7. 5-O-(1-Carboxyvinyl)-3-phosphoshikimate <=> Chorismate. 5-O-(1-Carboxyvinyl)-3-phosphoshikimate <=> Chorismate + Orthophosphate (R01714, EC 4.2.3.5). Catalysed by chorismate synthase: Shew185_2769.

[Pyridoxal phosphate biosynthesis, erythrose-4P => pyridoxal-P (module M00124, complete in this genome)]
1. D-Erythrose 4-phosphate <=> 4-Phospho-D-erythronate. D-Erythrose 4-phosphate + NAD+ + H2O <=> 4-Phospho-D-erythronate + NADH + H+ (R01825, EC 1.2.1.72). Catalysed by D-erythrose 4-phosphate dehydrogenase: Shew185_3539.
2. 4-Phospho-D-erythronate <=> 2-Oxo-3-hydroxy-4-phosphobutanoate. 4-Phospho-D-erythronate + NAD+ <=> 2-Oxo-3-hydroxy-4-phosphobutanoate + NADH + H+ (R04210, EC 1.1.1.290). Catalysed by erythronate-4-phosphate dehydrogenase: Shew185_2762.
3. 2-Oxo-3-hydroxy-4-phosphobutanoate <=> O-Phospho-4-hydroxy-L-threonine. O-Phospho-4-hydroxy-L-threonine + 2-Oxoglutarate <=> 2-Oxo-3-hydroxy-4-phosphobutanoate + L-Glutamate (R05085, EC 2.6.1.52). Catalysed by phosphoserine aminotransferase: Shew185_2286.
4. O-Phospho-4-hydroxy-L-threonine <=> 2-Amino-3-oxo-4-phosphonooxybutyrate. O-Phospho-4-hydroxy-L-threonine + NAD+ <=> 2-Amino-3-oxo-4-phosphonooxybutyrate + NADH + H+ (R05681, EC 1.1.1.262). Catalysed by 4-hydroxythreonine-4-phosphate dehydrogenase: Shew185_1047.
5. 2-Amino-3-oxo-4-phosphonooxybutyrate <=> 3-Amino-2-oxopropyl phosphate. 2-Amino-3-oxo-4-phosphonooxybutyrate <=> 3-Amino-2-oxopropyl phosphate + CO2 (R07406, EC 1.1.1.262). Catalysed by 4-hydroxythreonine-4-phosphate dehydrogenase: Shew185_1047.
6. 3-Amino-2-oxopropyl phosphate <=> Pyridoxine phosphate. 3-Amino-2-oxopropyl phosphate + 1-Deoxy-D-xylulose 5-phosphate <=> Pyridoxine phosphate + Orthophosphate + 2 H2O (R05838, EC 2.6.99.2). Catalysed by pyridoxine 5-phosphate synthase: Shew185_1248.
7. Pyridoxine phosphate <=> Pyridoxal phosphate. Pyridoxine phosphate + Oxygen <=> Hydrogen peroxide + Pyridoxal phosphate (R00278, EC 1.4.3.5). Catalysed by pyridoxamine 5'-phosphate oxidase: Shew185_1763.

[UDP-MurNAc biosynthesis, Fru-6P => UDP-MurNAc (module M00995, complete in this genome)]
1. D-Fructose 6-phosphate <=> D-Glucosamine 6-phosphate. L-Glutamine + D-Fructose 6-phosphate <=> L-Glutamate + D-Glucosamine 6-phosphate (R00768, EC 2.6.1.16). Catalysed by glutamine---fructose-6-phosphate transaminase (isomerizing): Shew185_1145, Shew185_4360.
2. D-Glucosamine 6-phosphate <=> alpha-D-Glucosamine 1-phosphate. alpha-D-Glucosamine 1-phosphate <=> D-Glucosamine 6-phosphate (R02060, EC 5.4.2.10). Catalysed by phosphoglucosamine mutase: Shew185_2888, Shew185_3285.
3. alpha-D-Glucosamine 1-phosphate <=> N-Acetyl-alpha-D-glucosamine 1-phosphate. Acetyl-CoA + alpha-D-Glucosamine 1-phosphate <=> CoA + N-Acetyl-alpha-D-glucosamine 1-phosphate (R05332, EC 2.3.1.157). Catalysed by bifunctional UDP-N-acetylglucosamine pyrophosphorylase / glucosamine-1-phosphate N-acetyltransferase: Shew185_4363.
4. N-Acetyl-alpha-D-glucosamine 1-phosphate <=> UDP-N-acetyl-alpha-D-glucosamine. UTP + N-Acetyl-alpha-D-glucosamine 1-phosphate <=> Diphosphate + UDP-N-acetyl-alpha-D-glucosamine (R00416, EC 2.7.7.23). Catalysed by bifunctional UDP-N-acetylglucosamine pyrophosphorylase / glucosamine-1-phosphate N-acetyltransferase: Shew185_4363.
5. UDP-N-acetyl-alpha-D-glucosamine <=> UDP-N-acetyl-3-(1-carboxyvinyl)-D-glucosamine. Phosphoenolpyruvate + UDP-N-acetyl-alpha-D-glucosamine <=> UDP-N-acetyl-3-(1-carboxyvinyl)-D-glucosamine + Orthophosphate (R00660, EC 2.5.1.7). Catalysed by UDP-N-acetylglucosamine 1-carboxyvinyltransferase: Shew185_0698.
6. UDP-N-acetyl-3-(1-carboxyvinyl)-D-glucosamine <=> UDP-N-acetylmuramate. UDP-N-acetylmuramate + NAD+ <=> UDP-N-acetyl-3-(1-carboxyvinyl)-D-glucosamine + NADH + H+ (R03191, EC 1.3.1.98). Catalysed by UDP-N-acetylmuramate dehydrogenase: Shew185_0179. Alternatively: UDP-N-acetylmuramate + NADP+ <=> UDP-N-acetyl-3-(1-carboxyvinyl)-D-glucosamine + NADPH + H+ (R03192, EC 1.3.1.98). Catalysed by UDP-N-acetylmuramate dehydrogenase: Shew185_0179.

[Tryptophan biosynthesis, chorismate => tryptophan (module M00023, complete in this genome)]
1. Chorismate <=> Anthranilate. Chorismate + Ammonia <=> Anthranilate + Pyruvate + H2O (R00985, EC 4.1.3.27). Catalysed by anthranilate synthase component I: Shew185_2722; anthranilate synthase component II: Shew185_2723. Alternatively: Chorismate + L-Glutamine <=> Anthranilate + Pyruvate + L-Glutamate (R00986, EC 4.1.3.27). Catalysed by anthranilate synthase component I: Shew185_2722; anthranilate synthase component II: Shew185_2723.
2. Anthranilate <=> N-(5-Phospho-D-ribosyl)anthranilate. N-(5-Phospho-D-ribosyl)anthranilate + Diphosphate <=> Anthranilate + 5-Phospho-alpha-D-ribose 1-diphosphate (R01073, EC 2.4.2.18). Catalysed by anthranilate phosphoribosyltransferase: Shew185_2724.
3. N-(5-Phospho-D-ribosyl)anthranilate <=> 1-(2-Carboxyphenylamino)-1-deoxy-D-ribulose 5-phosphate (R03509, EC 5.3.1.24). Catalysed by indole-3-glycerol phosphate synthase / phosphoribosylanthranilate isomerase: Shew185_2725.
4. 1-(2-Carboxyphenylamino)-1-deoxy-D-ribulose 5-phosphate <=> Indoleglycerol phosphate. 1-(2-Carboxyphenylamino)-1-deoxy-D-ribulose 5-phosphate <=> Indoleglycerol phosphate + CO2 + H2O (R03508, EC 4.1.1.48). Catalysed by indole-3-glycerol phosphate synthase / phosphoribosylanthranilate isomerase: Shew185_2725.
5. Indoleglycerol phosphate <=> L-Tryptophan. L-Serine + Indoleglycerol phosphate <=> L-Tryptophan + D-Glyceraldehyde 3-phosphate + H2O (R02722, EC 4.2.1.20). Catalysed by tryptophan synthase alpha chain: Shew185_2727; tryptophan synthase beta chain: Shew185_2726.

[Pyrimidine deoxyribonucleotide biosynthesis, UDP => dTTP (module M00938, complete in this genome)]
1. UDP <=> dUDP. Reaction R02018 (Shew185_2290, Shew185_2291), as in step 7 of module M00053.
2. dUDP <=> dUTP. Reaction R02331 (Shew185_2377), as in step 8 of module M00053.
3. dUTP <=> dUMP. dUTP + H2O <=> dUMP + Diphosphate (R02100, EC 3.6.1.23). Catalysed by dUTP diphosphatase: Shew185_0374.
4. dUMP <=> dTMP. dUMP + 5,10-Methylenetetrahydrofolate <=> Dihydrofolate + dTMP (R02101, EC 2.1.1.45). Catalysed by thymidylate synthase: Shew185_1232.
5. dTMP <=> dTDP. ATP + dTMP <=> ADP + dTDP (R02094, EC 2.7.4.9). Catalysed by dTMP kinase: Shew185_2452.
6. dTDP <=> dTTP. ATP + dTDP <=> ADP + dTTP (R02093, EC 2.7.4.6). Catalysed by nucleoside-diphosphate kinase: Shew185_2377.

[Guanine ribonucleotide biosynthesis, IMP => GDP,GTP (module M00050, complete in this genome)]
1. IMP <=> Xanthosine 5'-phosphate. IMP + NAD+ + H2O <=> Xanthosine 5'-phosphate + NADH + H+ (R01130, EC 1.1.1.205). Catalysed by IMP dehydrogenase: Shew185_2999.
2. Xanthosine 5'-phosphate <=> GMP. ATP + Xanthosine 5'-phosphate + Ammonia <=> AMP + Diphosphate + GMP (R01230, EC 6.3.5.2). Catalysed by GMP synthase (glutamine-hydrolysing): Shew185_2998, Shew185_3486. Alternatively: ATP + Xanthosine 5'-phosphate + L-Glutamine + H2O <=> AMP + Diphosphate + GMP + L-Glutamate (R01231, EC 6.3.5.2). Catalysed by GMP synthase (glutamine-hydrolysing): Shew185_2998, Shew185_3486.
3. GMP <=> GDP. ATP + GMP <=> ADP + GDP (R00332, EC 2.7.4.8). Catalysed by guanylate kinase: Shew185_0353.
4. GDP <=> GTP. ATP + GDP <=> ADP + GTP (R00330, EC 2.7.4.6). Catalysed by nucleoside-diphosphate kinase: Shew185_2377.

[Pyrimidine ribonucleotide biosynthesis, UMP => UDP/UTP,CDP/CTP (module M00052, complete in this genome)]
1. UMP <=> UDP. ATP + UMP <=> ADP + UDP (R00158, EC 2.7.4.22). Catalysed by uridylate kinase: Shew185_1447.
2. UDP <=> UTP. ATP + UDP <=> ADP + UTP (R00156, EC 2.7.4.6). Catalysed by nucleoside-diphosphate kinase: Shew185_2377.
3. UTP <=> CTP. ATP + UTP + Ammonia <=> ADP + Orthophosphate + CTP (R00571, EC 6.3.4.2). Catalysed by CTP synthase: Shew185_3137. Alternatively: ATP + UTP + L-Glutamine + H2O <=> ADP + Orthophosphate + CTP + L-Glutamate (R00573, EC 6.3.4.2). Catalysed by CTP synthase: Shew185_3137.
4. CTP <=> CDP. ATP + CDP <=> ADP + CTP (R00570, EC 2.7.4.6). Catalysed by nucleoside-diphosphate kinase: Shew185_2377.

[Tyrosine degradation, tyrosine => homogentisate (module M00044, complete in this genome)]
1. L-Tyrosine <=> 3-(4-Hydroxyphenyl)pyruvate. L-Tyrosine + 2-Oxoglutarate <=> 3-(4-Hydroxyphenyl)pyruvate + L-Glutamate (R00734, EC 2.6.1.1, 2.6.1.57, 2.6.1.9). Catalysed by aspartate aminotransferase: Shew185_2282; histidinol-phosphate aminotransferase: Shew185_2420; aromatic-amino-acid transaminase: Shew185_2156.
2. 3-(4-Hydroxyphenyl)pyruvate <=> Homogentisate. 3-(4-Hydroxyphenyl)pyruvate + Oxygen <=> Homogentisate + CO2 (R02521, EC 1.13.11.27). Catalysed by 4-hydroxyphenylpyruvate dioxygenase: Shew185_2654.
3. Homogentisate <=> 4-Maleylacetoacetate. Homogentisate + Oxygen <=> 4-Maleylacetoacetate (R02519, EC 1.13.11.5). Catalysed by homogentisate 1,2-dioxygenase: Shew185_2653.
4. 4-Maleylacetoacetate <=> 4-Fumarylacetoacetate (R03181, EC 5.2.1.2). Catalysed by maleylacetoacetate isomerase: Shew185_1483.
5. 4-Fumarylacetoacetate <=> Acetoacetate + Fumarate. Acetoacetate + Fumarate <=> 4-Fumarylacetoacetate + H2O (R01364, EC 3.7.1.2). Catalysed by fumarylacetoacetate (FAA) hydrolase: Shew185_1482.

[Coenzyme A biosynthesis, pantothenate => CoA (module M00120, complete in this genome)]
1. Pantothenate <=> D-4'-Phosphopantothenate. ATP + Pantothenate <=> ADP + D-4'-Phosphopantothenate (R03018, EC 2.7.1.33). Catalysed by type I pantothenate kinase: Shew185_0181.
2. D-4'-Phosphopantothenate <=> (R)-4'-Phosphopantothenoyl-L-cysteine. CTP + D-4'-Phosphopantothenate + L-Cysteine <=> CMP + Diphosphate + (R)-4'-Phosphopantothenoyl-L-cysteine (R04231, EC 6.3.2.5). Catalysed by phosphopantothenoylcysteine decarboxylase / phosphopantothenate---cysteine ligase: Shew185_0375.
3. (R)-4'-Phosphopantothenoyl-L-cysteine <=> Pantetheine 4'-phosphate. (R)-4'-Phosphopantothenoyl-L-cysteine <=> Pantetheine 4'-phosphate + CO2 (R03269, EC 4.1.1.36). Catalysed by phosphopantothenoylcysteine decarboxylase / phosphopantothenate---cysteine ligase: Shew185_0375.
4. Pantetheine 4'-phosphate <=> Dephospho-CoA. ATP + Pantetheine 4'-phosphate <=> Diphosphate + Dephospho-CoA (R03035, EC 2.7.7.3). Catalysed by pantetheine-phosphate adenylyltransferase: Shew185_4331.
5. Dephospho-CoA <=> CoA. ATP + Dephospho-CoA <=> ADP + CoA (R00130, EC 2.7.1.24). Catalysed by dephospho-CoA kinase: Shew185_3945.

[Biotin biosynthesis, pimeloyl-ACP/CoA => biotin (module M00123, complete in this genome)]
1. Pimeloyl-[acyl-carrier protein] <=> 8-Amino-7-oxononanoate. Pimeloyl-[acyl-carrier protein] + L-Alanine <=> 8-Amino-7-oxononanoate + Acyl-carrier protein + CO2 (R10124, EC 2.3.1.47). Catalysed by 8-amino-7-oxononanoate synthase: Shew185_1752.
2. New starting compound: Pimeloyl-CoA <=> 8-Amino-7-oxononanoate. Pimeloyl-CoA + L-Alanine <=> 8-Amino-7-oxononanoate + CoA + CO2 (R03210, EC 2.3.1.47). Catalysed by 8-amino-7-oxononanoate synthase: Shew185_1752.
3. 8-Amino-7-oxononanoate <=> 7,8-Diaminononanoate. S-Adenosyl-L-methionine + 8-Amino-7-oxononanoate <=> S-Adenosyl-4-methylthio-2-oxobutanoate + 7,8-Diaminononanoate (R03231, EC 2.6.1.62). Catalysed by adenosylmethionine---8-amino-7-oxononanoate aminotransferase: Shew185_1750.
4. 7,8-Diaminononanoate <=> Dethiobiotin. ATP + 7,8-Diaminononanoate + CO2 <=> ADP + Orthophosphate + Dethiobiotin (R03182, EC 6.3.3.3). Catalysed by dethiobiotin synthetase: Shew185_1754.
5. Dethiobiotin <=> Biotin. Dethiobiotin + Sulfur donor + 2 S-Adenosyl-L-methionine + 2 e- + 2 H+ <=> Biotin + 2 L-Methionine + 2 5'-Deoxyadenosine (R01078, EC 2.8.1.6). Catalysed by biotin synthase: Shew185_1751.

[Adenine ribonucleotide biosynthesis, IMP => ADP,ATP (module M00049, complete in this genome)]
1. IMP <=> N6-(1,2-Dicarboxyethyl)-AMP. GTP + IMP + L-Aspartate <=> GDP + Orthophosphate + N6-(1,2-Dicarboxyethyl)-AMP (R01135, EC 6.3.4.4). Catalysed by adenylosuccinate synthase: Shew185_0705, Shew185_3187.
2. N6-(1,2-Dicarboxyethyl)-AMP <=> AMP. N6-(1,2-Dicarboxyethyl)-AMP <=> Fumarate + AMP (R01083, EC 4.3.2.2). Catalysed by adenylosuccinate lyase: Shew185_2473.
3. AMP <=> ADP. ATP + AMP <=> 2 ADP (R00127, EC 2.7.4.3). Catalysed by adenylate kinase: Shew185_2584.
4. ADP <=> ATP. ATP + NDP <=> ADP + Nucleoside triphosphate (R00331, EC 2.7.4.6). Catalysed by nucleoside-diphosphate kinase: Shew185_2377.

[CMP-KDO biosynthesis, ribulose-5P => CMP-KDO (module M00063, complete in this genome)]
1. D-Ribulose 5-phosphate <=> D-Arabinose 5-phosphate. D-Arabinose 5-phosphate <=> D-Ribulose 5-phosphate (R01530, EC 5.3.1.13). Catalysed by arabinose-5-phosphate isomerase: Shew185_0691.
2. D-Arabinose 5-phosphate <=> 3-Deoxy-D-manno-octulosonate 8-phosphate. 3-Deoxy-D-manno-octulosonate 8-phosphate + Orthophosphate <=> Phosphoenolpyruvate + D-Arabinose 5-phosphate + H2O (R03254, EC 2.5.1.55). Catalysed by 2-dehydro-3-deoxyphosphooctonate aldolase (KDO 8-P synthase): Shew185_3608.
3. 3-Deoxy-D-manno-octulosonate 8-phosphate <=> 3-Deoxy-D-manno-octulosonate. 3-Deoxy-D-manno-octulosonate 8-phosphate + H2O <=> 3-Deoxy-D-manno-octulosonate + Orthophosphate (R03350, EC 3.1.3.45). Catalysed by 3-deoxy-D-manno-octulosonate 8-phosphate phosphatase (KDO 8-P phosphatase): Shew185_0690.
4. 3-Deoxy-D-manno-octulosonate <=> CMP-3-deoxy-D-manno-octulosonate. CTP + 3-Deoxy-D-manno-octulosonate <=> Diphosphate + CMP-3-deoxy-D-manno-octulosonate (R03351, EC 2.7.7.38). Catalysed by 3-deoxy-manno-octulosonate cytidylyltransferase (CMP-KDO synthetase): Shew185_2363.

[C1-unit interconversion, prokaryotes (module M00140, complete in this genome)]
1. Tetrahydrofolate <=> 5,10-Methylenetetrahydrofolate. 5,10-Methylenetetrahydrofolate + Glycine + H2O <=> Tetrahydrofolate + L-Serine (R00945, EC 2.1.2.1). Catalysed by glycine hydroxymethyltransferase: Shew185_3161.
2. 5,10-Methylenetetrahydrofolate <=> 5,10-Methenyltetrahydrofolate. 5,10-Methylenetetrahydrofolate + NADP+ <=> 5,10-Methenyltetrahydrofolate + NADPH (R01220, EC 1.5.1.5). Catalysed by methylenetetrahydrofolate dehydrogenase (NADP+) / methenyltetrahydrofolate cyclohydrolase: Shew185_1591.
3. 5,10-Methenyltetrahydrofolate <=> 10-Formyltetrahydrofolate. 5,10-Methenyltetrahydrofolate + H2O <=> 10-Formyltetrahydrofolate + H+ (R01655, EC 3.5.4.9). Catalysed by methylenetetrahydrofolate dehydrogenase (NADP+) / methenyltetrahydrofolate cyclohydrolase: Shew185_1591.
4. 10-Formyltetrahydrofolate <=> Tetrahydrofolate. Tetrahydrofolate + Formate + ATP <=> ADP + Orthophosphate + 10-Formyltetrahydrofolate (R00943, EC 6.3.4.3). Catalysed by formate--tetrahydrofolate ligase: Shew185_3804.

[Histidine degradation, histidine => N-formiminoglutamate => glutamate (module M00045, complete in this genome)]
1. L-Histidine <=> Urocanate. L-Histidine <=> Urocanate + Ammonia (R01168, EC 4.3.1.3). Catalysed by histidine ammonia-lyase: Shew185_0098, Shew185_0334.
2. Urocanate <=> 4-Imidazolone-5-propanoate. 4-Imidazolone-5-propanoate <=> Urocanate + H2O (R02914, EC 4.2.1.49). Catalysed by urocanate hydratase: Shew185_0097.
3. 4-Imidazolone-5-propanoate <=> N-Formimino-L-glutamate. 4-Imidazolone-5-propanoate + H2O <=> N-Formimino-L-glutamate (R02288, EC 3.5.2.7). Catalysed by imidazolonepropionase: Shew185_0095.
4. N-Formimino-L-glutamate <=> N-Formyl-L-glutamate. Reaction R02286. No gene is listed for this step.
5. N-Formyl-L-glutamate <=> L-Glutamate. Reaction R00525. No gene is listed for this step.
  Alternative to steps 4-5: N-Formimino-L-glutamate <=> L-Glutamate. N-Formimino-L-glutamate + H2O <=> L-Glutamate + Formamide (R02285, EC 3.5.3.8). Catalysed by formiminoglutamase: Shew185_0420.

[Entner-Doudoroff pathway, glucose-6P => glyceraldehyde-3P + pyruvate (module M00008, complete in this genome)]
1. beta-D-Glucose 6-phosphate <=> D-Glucono-1,5-lactone 6-phosphate. Reaction R02736 (Shew185_2130), as in step 1 of module M00004.
2. D-Glucono-1,5-lactone 6-phosphate <=> 6-Phospho-D-gluconate. Reaction R02035 (Shew185_2131), as in step 2 of module M00004.
3. 6-Phospho-D-gluconate <=> 2-Dehydro-3-deoxy-6-phospho-D-gluconate. 6-Phospho-D-gluconate <=> 2-Dehydro-3-deoxy-6-phospho-D-gluconate + H2O (R02036, EC 4.2.1.12). Catalysed by phosphogluconate dehydratase: Shew185_2132.
4. 2-Dehydro-3-deoxy-6-phospho-D-gluconate <=> D-Glyceraldehyde 3-phosphate + Pyruvate (R05605, EC 4.1.2.14). Catalysed by 2-dehydro-3-deoxyphosphogluconate aldolase / (4S)-4-hydroxy-2-oxoglutarate aldolase: Shew185_2133.

[Assimilatory sulfate reduction, sulfate => H2S (module M00176, complete in this genome)]
1. Sulfate <=> Adenylyl sulfate. ATP + Sulfate <=> Diphosphate + Adenylyl sulfate (R00529, EC 2.7.7.4). Catalysed by sulfate adenylyltransferase subunit 1: Shew185_0929; sulfate adenylyltransferase subunit 2: Shew185_0928.
2. Adenylyl sulfate <=> 3'-Phosphoadenylyl sulfate. ATP + Adenylyl sulfate <=> ADP + 3'-Phosphoadenylyl sulfate (R00509, EC 2.7.1.25). Catalysed by adenylylsulfate kinase: Shew185_0931.
3. 3'-Phosphoadenylyl sulfate <=> Sulfite. Thioredoxin + 3'-Phosphoadenylyl sulfate <=> Thioredoxin disulfide + Sulfite + Adenosine 3',5'-bisphosphate (R02021, EC 1.8.4.8). Catalysed by phosphoadenosine phosphosulfate reductase: Shew185_0921.
4. Sulfite <=> Hydrogen sulfide. Hydrogen sulfide + 3 NADP+ + 3 H2O <=> Sulfite + 3 NADPH + 3 H+ (R00858, EC 1.8.1.2). Catalysed by sulfite reductase (NADPH) flavoprotein alpha-component: Shew185_0919; sulfite reductase (NADPH) hemoprotein beta-component: Shew185_0920.

[Glycine cleavage system (module M00621, complete in this genome)]
1. Glycine + Lipoylprotein <=> [Protein]-S8-aminomethyldihydrolipoyllysine + CO2 (R03425, EC 1.4.4.2). Catalysed by glycine cleavage system P protein (glycine dehydrogenase): Shew185_3675.
2. [Protein]-S8-aminomethyldihydrolipoyllysine + Tetrahydrofolate <=> Dihydrolipoylprotein + 5,10-Methylenetetrahydrofolate + Ammonia (R04125, EC 2.1.2.10). Catalysed by glycine cleavage system T protein (aminomethyltransferase): Shew185_3677.
3. Dihydrolipoylprotein <=> Lipoylprotein. Dihydrolipoylprotein + NAD+ <=> Lipoylprotein + NADH + H+ (R03815, EC 1.8.1.4). Catalysed by dihydrolipoyl dehydrogenase: Shew185_3932.
4. From the substrate of step 2: Glycine + Tetrahydrofolate <=> Ammonia + 5,10-Methylenetetrahydrofolate. Glycine + Tetrahydrofolate + NAD+ <=> 5,10-Methylenetetrahydrofolate + Ammonia + CO2 + NADH + H+ (R01221, EC 1.4.1.27). Catalysed by glycine cleavage system P protein (glycine dehydrogenase): Shew185_3675; dihydrolipoyl dehydrogenase: Shew185_3932; glycine cleavage system T protein (aminomethyltransferase): Shew185_3677; glycine cleavage system H protein: Shew185_3676.

[Galactose degradation, Leloir pathway, galactose => alpha-D-glucose-1P (module M00632, complete in this genome)]
1. D-Galactose <=> alpha-D-Galactose (R10619, EC 5.1.3.3). Catalysed by aldose 1-epimerase: Shew185_0633.
2. alpha-D-Galactose <=> alpha-D-Galactose 1-phosphate. ATP + alpha-D-Galactose <=> ADP + alpha-D-Galactose 1-phosphate (R01092, EC 2.7.1.6). Catalysed by galactokinase: Shew185_0634, Shew185_3336.
3. alpha-D-Galactose 1-phosphate + UDP-glucose <=> UDP-alpha-D-galactose + D-Glucose 1-phosphate. UDP-glucose + alpha-D-Galactose 1-phosphate <=> D-Glucose 1-phosphate + UDP-alpha-D-galactose (R00955, EC 2.7.7.12). Catalysed by UDPglucose--hexose-1-phosphate uridylyltransferase: Shew185_3337.
4. UDP-alpha-D-galactose <=> UDP-glucose. UDP-glucose <=> UDP-alpha-D-galactose (R00291, EC 5.1.3.2). Catalysed by UDP-glucose 4-epimerase: Shew185_1477, Shew185_3334.

[Leucine biosynthesis, 2-oxoisovalerate => 2-oxoisocaproate (module M00432, complete in this genome)]
1. 3-Methyl-2-oxobutanoic acid + Acetyl-CoA <=> alpha-Isopropylmalate. alpha-Isopropylmalate + CoA <=> Acetyl-CoA + 3-Methyl-2-oxobutanoic acid + H2O (R01213, EC 2.3.3.13). Catalysed by 2-isopropylmalate synthase: Shew185_0385.
2. alpha-Isopropylmalate => (2R,3S)-3-Isopropylmalate. alpha-Isopropylmalate <=> 2-Isopropylmaleate + H2O (R03968, EC 4.2.1.33). Catalysed by 3-isopropylmalate/(R)-2-methylmalate dehydratase large subunit: Shew185_0387; 3-isopropylmalate/(R)-2-methylmalate dehydratase small subunit: Shew185_0388. Then: (2R,3S)-3-Isopropylmalate <=> 2-Isopropylmaleate + H2O (R04001, EC 4.2.1.33). Catalysed by 3-isopropylmalate/(R)-2-methylmalate dehydratase large subunit: Shew185_0387; 3-isopropylmalate/(R)-2-methylmalate dehydratase small subunit: Shew185_0388.
3. (2R,3S)-3-Isopropylmalate <=> 4-Methyl-2-oxopentanoate. (2R,3S)-3-Isopropylmalate + NAD+ <=> (2S)-2-Isopropyl-3-oxosuccinate + NADH + H+ (R04426, EC 1.1.1.85). Catalysed by 3-isopropylmalate dehydrogenase: Shew185_0386. Then: 4-Methyl-2-oxopentanoate + CO2 <=> (2S)-2-Isopropyl-3-oxosuccinate (R01652). Non-enzymatic.
